SRR9220197.asm1 (Gibbons-Lab/2021_microbiome_course_data): Anaplerotic Reactions
Organism: an organism or community that the file does not name
3 reactions and 4 genes.
The model file names no subsystems; reactions are grouped by the subsystem or pathway that their identifiers have in BiGG, VMH, KEGG or MetaCyc, so a group may be only a fragment of its pathway.

reaction | equation | compartment | EC | gene rule | PMID
PPA: Inorganic diphosphatase | H2O + Diphosphate -> H+ + 2 Phosphate | cytosol | 3.6.1.1 | k141_21_179 or k141_21_362 or k141_56_66 | -
PPA2: Inorganic triphosphatase | H2O + Inorganic triphosphate -> H+ + Phosphate + Diphosphate | cytosol | 3.6.1.25 | k141_21_362 | -
PPC: Phosphoenolpyruvate carboxylase | CO2 + H2O + Phosphoenolpyruvate -> H+ + Oxaloacetate + Phosphate | cytosol | 4.1.1.31 | k141_62_440 | -

Genes: k141_21_179, k141_21_362, k141_56_66, k141_62_440